One subsystem of AGORA2 Escherichia coli DEC1B, a genome-scale metabolic model of Escherichia coli DEC1B, version 2.01: 30 reactions and 42 genes.

- L-homoserine + Succinyl-CoA -> CoA + O-Succinyl-L-homoserine in the cytosol. homoserine O-succinyltransferase (EC 2.3.1.46), encoded by 868134.3.4640.peg.
- L-cysteine + O-Succinyl-L-homoserine <-> L-cystathionine + H+ + Succinate in the cytosol. O-succinylhomoserine lyase reversible (EC 4.2.99.9), encoded by BC88_RS03190 or WP_000197205.1.
- L-cystathionine + H2O -> L-homocysteine + Ammonium + Pyruvate in the cytosol. cystathionine b-lyase (EC 4.4.1.8), encoded by 868134.3.3541_18.peg.
- S-Adenosyl-L-homocysteine + H2O <-> Adenosine + L-homocysteine in the cytosol. Adenosylhomocysteinase (EC 3.3.1.1), encoded by WP_000891621.1 or BC88_RS03755.
- L-homocysteine + L-serine -> L-cystathionine + H2O in the cytosol. Cystathionine Beta-Synthase (EC 4.2.1.22), encoded by 868134.3.2777_5.peg or 868134.3.2783_7.peg.
- 5-Methyltetrahydrofolate + L-homocysteine -> H+ + L-methionine + 5,6,7,8-Tetrahydrofolate in the cytosol. Methionine Synthase (EC 2.1.1.13), encoded by 868134.3.4645.peg.
- ATP + H2O + L-methionine -> S-Adenosyl-L-methionine + phosphate + Diphosphate in the cytosol. Methionine Adenosyltransferase (EC 2.5.1.6), encoded by BC88_RS08760.
- 5 Methyltetrahydropteroyltri L glutamate + S-Adenosyl-L-homocysteine + H+ <-> S-Adenosyl-L-methionine + Tetrahydropteroyltri L glutamate in the cytosol. Methyltransferase (EC 2.1.1.-), encoded by WP_000153938.1 or BC88_RS03830.
- S-Adenosyl-L-methionine + (S)-Coclaurine <-> S-Adenosyl-L-homocysteine + H+ + (S)-N-Methylcoclaurine in the cytosol. S-adenosyl-L-methionine:(S)-coclaurine-N-methyltransferase, encoded by BC88_RS15795 or WP_001286539.1.
- S-Adenosyl-L-homocysteine + H2O <-> Adenine + S-Ribosyl-L-homocysteine in the cytosol. S-adenosylhomocysteine nucleosidase reversible (EC 3.2.2.9), encoded by BC88_RS22800 and BC88_RS22800.
- S-Ribosyl-L-homocysteine -> 4,5-dihydroxy-2,3-pentanedione + L-homocysteine in the cytosol. S-ribosylhomocysteine cleavage enzyme (EC 4.4.1.21), encoded by BC88_RS10010 or WP_001130202.1.
- 5 Methyltetrahydropteroyltri L glutamate + L-homocysteine -> L-methionine + Tetrahydropteroyltri L glutamate in the cytosol. 5 methyltetrahydropteroyltriglutamate homocysteine S methyltransferase (EC 2.1.1.14), encoded by 868134.3.4434_18.peg.
- H2O + L-methionine -> 2-Oxobutanoate + Methanethiol + Ammonium in the cytosol. methionine g lyase (EC 4.4.1.11), encoded by BC88_RS13815.
- H2O + O-Succinyl-L-homoserine <-> 2-Oxobutanoate + H+ + Ammonium + Succinate in the cytosol. O-succinylhomoserine lyase (elimination), reversible (EC 4.2.99.9), encoded by BC88_RS03190 or WP_000197205.1.
- L-methionine <-> 2-Aminobut-2-enoate + Methanethiol in the cytosol. L-methionine methanethiol-lyase, encoded by BC88_RS13815.
- L-Methionine Sulfoxide + Reduced thioredoxin <-> H2O + L-methionine + Oxidized thioredoxin in the cytosol. L-methionine-S-oxide reductase, reversible (EC 1.8.4.13, 1.8.4.14), encoded by BC88_RS01290.
- O-Acetyl-L-serine + Reduced thioredoxin + thiosulfate(2-) <-> Acetate + L-cysteine + H+ + Sulfite + Oxidized thioredoxin in the cytosol. cysteine synthase (Thiosulfate) (EC 2.5.1.47), encoded by BC88_RS11265.
- L-cysteine + H2O -> Hydrogen sulfide + Ammonium + Pyruvate in the cytosol. Cysteine Desulfhydrase (EC 4.4.1.1), encoded by BC88_RS07975 or WP_001339999.1.
- O-Acetyl-L-serine + Hydrogen sulfide -> Acetate + L-cysteine + H+ in the cytosol. cysteine synthase (EC 2.5.1.47), encoded by 868134.3.2777_5.peg or 868134.3.2783_7.peg.
- 2-Oxoglutarate + L-cysteine <-> L-glutamate + 3-mercaptopyruvate in the cytosol. Cysteine Transaminase (EC 2.6.1.1, 2.6.1.3), encoded by WP_000612044.1.
- 2-keto-4-methylthiobutyrate + L-glutamate -> 2-Oxoglutarate + L-methionine in the cytosol. 2-keto-4-methylthiobutyrate transamination (EC 2.6.1.5, 2.6.1.57), encoded by BC88_RS20875.
- 3-mercaptopyruvate + Sulfite -> Pyruvate + thiosulfate(2-) in the cytosol. 3-Mercaptopyruvate:Cyanide Sulfurtransferase (EC 2.8.1.2), encoded by BC88_RS19835 or WP_000951213.1.
- 3-Sulfolactate <-> H+ + Pyruvate + Sulfite in the cytosol. 3-sulfolactate bisulfite-lyase, encoded by BC88_RS15345 or WP_001237796.1.
- 3-Mercaptolactate + NAD+ <-> H+ + 3-mercaptopyruvate + NADH in the cytosol. 3-Mercaptolactate:NAD+ Oxidoreductase (EC 1.1.1.27), encoded by BC88_RS05140.
- hydrogen cyanide + 3-mercaptopyruvate -> H+ + Pyruvate + thiocyanate in the cytosol. 3-Mercaptopyruvate Sulfurtransferase (EC 2.8.1.2), encoded by WP_000951213.1 or BC88_RS19835.
- O-Acetyl-L-homoserine + L-cysteine -> Acetate + L-cystathionine + H+ in the cytosol. O-Acetyl-L-homoserine succinate-lyase (adding cysteine) (EC 2.5.1.48), encoded by 868134.3.4563.peg.
- 3 S-Adenosyl-L-methionine <-> 3 5-Methylthioadenosine + 4 H+ + Nicotianamine in the cytosol. S-adenosyl-L-methionine:S-adenosyl-L-methionine 3-amino-3-carboxypropyltransferase, encoded by BC88_RS11265.
- Phosphoadenosine phosphosulfate + Reduced thioredoxin -> 2 H+ + adenosine 3,5-bismonophosphate(4-) + Sulfite + Oxidized thioredoxin in the cytosol. RE3009C, encoded by (BC88_RS09640 and unknown gene) or (WP_000534669.1 or WP_000213028.1 or WP_000526467.1).
- Acetyl-CoA + L-serine -> O-Acetyl-L-serine + CoA in the cytosol. Serine acetyltransferase (EC 2.3.1.30), encoded by 868134.3.387_4.peg or 868134.3.4141_1.peg.
- L-serine -> Ammonium + Pyruvate in the cytosol. L-Serine Ammonia-Lyase Ec:4.3.1.17, encoded by WP_000624298.1 or WP_000622137.1 or ((BC88_RS07425 or BC88_RS14580 or BC88_RS09450) and (BC88_RS07425 or BC88_RS09450 or BC88_RS14580)).

Genes: WP_000153938.1, BC88_RS03830, WP_000891621.1, BC88_RS03755, BC88_RS22800, BC88_RS15795, WP_001286539.1, BC88_RS11265, BC88_RS07975, WP_001339999.1, 868134.3.2777_5.peg, 868134.3.2783_7.peg, WP_000612044.1, 868134.3.3541_18.peg, BC88_RS19835, WP_000951213.1, 868134.3.4640.peg, BC88_RS05140, BC88_RS08760, 868134.3.4563.peg, BC88_RS13815, 868134.3.4645.peg, BC88_RS01290, 868134.3.4434_18.peg, BC88_RS09640, WP_000534669.1, WP_000213028.1, WP_000526467.1, BC88_RS10010, WP_001130202.1, 868134.3.387_4.peg, 868134.3.4141_1.peg, BC88_RS03190, WP_000197205.1, BC88_RS15345, WP_001237796.1, BC88_RS20875, WP_000624298.1, WP_000622137.1, BC88_RS07425, BC88_RS14580, BC88_RS09450

Subsystem: Methionine and cysteine metabolism